AGORA2 Helicobacter pylori Hp P 8b: Aminosugar metabolism
Organism: Helicobacter pylori Hp P 8b
8 reactions and 11 genes.
Reactions are grouped by the subsystem they have in other AGORA2 strains.

1. Phosphoacetylglucosamine Mutase (ACGAMPM), EC 5.4.2.3
   N-acetyl-D-glucosamine 6-phosphate(2-) ⇌ N-Acetyl-D-glucosamine 1-phosphate  (cytoplasm)
   Genes: WP_001172204.1 or AYS22_RS06015

2. UDP-N-Acetylglucosamine Diphosphorylase (UAGDP), EC 2.7.7.23
   N-Acetyl-D-glucosamine 1-phosphate + proton + UTP → Diphosphate + UDP-N-acetyl-alpha-D-glucosamine(2-)  (cytoplasm)
   Genes: 992105.3.745_5_4.peg

3. UDP-N-Acetylglucosamine 4-Epimerase (UAG4E), EC 5.1.3.7
   UDP-N-acetyl-alpha-D-glucosamine(2-) ⇌ UDP-N-acetyl-D-galactosamine(2-)  (cytoplasm)
   Genes: AYS22_RS05555 or WP_001186089.1

4. UDP-N-acetylglucosamine acyltransferase (UAGAAT), EC 2.3.1.129
   (R)-3-Hydroxytetradecanoyl-[acyl-carrier protein] + UDP-N-acetyl-alpha-D-glucosamine(2-) ⇌ acyl carrier protein + UDP-3-O-(3-hydroxytetradecanoyl)-N-acetylglucosamine  (cytoplasm)
   Genes: WP_000034109.1 or AYS22_RS00075

5. UDP-N-acetylglucosamine 1-carboxyvinyltransferase (EC 2.5.1.7) (UAGCVT_r)
   Phosphoenolpyruvate + UDP-N-acetyl-alpha-D-glucosamine(2-) ⇌ hydrogenphosphate + UDP-N-acetyl-3-O-(1-carboxyvinyl)-D-glucosamine  (cytoplasm)
   Genes: AYS22_RS03345 or WP_000346441.1

6. CMP Sialic Acid Synthase (CMPSAS), EC 2.7.7.43
   N-acetylneuraminate + CTP → CMP-N-acetyl-beta-neuraminate(2-) + Diphosphate  (cytoplasm)
   Genes: AYS22_RS02010

7. UDPglucosamine 4-epimerase (G4E)
   UDP-glucosamine ⇌ UDP-galactosamine  (cytoplasm)
   Genes: AYS22_RS05555 or WP_001186089.1

8. Glutamine-Fructose-6-Phosphate Transaminase (GF6PTA), EC 2.6.1.16
   D-Fructose 6-phosphate + L-glutamine → D-Glucosamine 6-phosphate + L-glutamate  (cytoplasm)
   Genes: 992105.3.1490.peg